succinate to cytochrome bd oxidase electron transfer in Isoalcanivorax pacificus
Subsystem of Alcanivorax-pacificus (paromita98/RECONSTRUCTION-OF-GENOME-SCALE-METABOLIC-MODEL), a genome-scale metabolic model of Isoalcanivorax pacificus. It holds 8 reactions and 4 genes.

1. cytochrome oxidase bd (ubiquinol-8: 2 protons) (periplasm), EC 7.1.1.7, 1.10.3.14
   2 H+ [cytosol] + 0.5 O2 [cytosol] + Ubiquinol-8 [cytosol] → H2O [cytosol] + 2 H+ [extracellular space] + Ubiquinone-8 [cytosol]
   Genes: NZ_CP004387_1_1696956_1698506 and NZ_CP004387_1_1698550_1699674

2. ubiquinol oxidase, EC 7.1.1.7, 1.10.3.14
   4 H+ [cytosol] + O2 [cytosol] + 2 Ubiquinol-8 [cytosol] → 2 H2O [cytosol] + 4 H+ [extracellular space] + 2 Ubiquinone-8 [cytosol]
   Genes: NZ_CP004387_1_1696956_1698506 and NZ_CP004387_1_1698550_1699674

3. fumarate reductase, EC 1.3.5.1
   Fumarate + Menaquinol 8 → Succinate + Menaquinone 8  (cytosol)
   Genes: NZ_CP004387_1_1780771_1782543 or NZ_CP004387_1_1782562_1783269

4. fumarate reductase complex (i.e. FRD, involved in anaerobic respiration, repressed in aerobic respiration), EC 1.3.5.1
   Succinate + Ubiquinone-8 → Fumarate + Ubiquinol-8  (cytosol)
   Genes: NZ_CP004387_1_1780771_1782543 or NZ_CP004387_1_1782562_1783269

5. fumarate reductase, EC 1.3.5.1
   Fumarate + 2-Demethylmenaquinol 8 → Succinate + 2-Demethylmenaquinone 8  (cytosol)
   Genes: NZ_CP004387_1_1780771_1782543 or NZ_CP004387_1_1782562_1783269

6. Succinic dehydrogenase, EC 1.3.5.1
   Succinate + Ubiquinone-6 → Fumarate + Ubiquinol-6  (cytosol)
   Genes: NZ_CP004387_1_1780771_1782543 or NZ_CP004387_1_1782562_1783269

7. succinate dehydrogenase (menaquinol 7:0 proton), EC 1.3.5.1
   Fumarate [cytosol] + mql7 [extracellular space] ⇌ Succinate [cytosol] + Menaquinone 7 [extracellular space]
   Genes: NZ_CP004387_1_1780771_1782543 or NZ_CP004387_1_1782562_1783269

8. succinate dehydrogenase (methylmenaquinol 7: 0proton), EC 1.3.5.1
   Fumarate [cytosol] + methymenaquinol 7 [extracellular space] → Succinate [cytosol] + methylmenaquinone 7 [extracellular space]
   Genes: NZ_CP004387_1_1780771_1782543 or NZ_CP004387_1_1782562_1783269